A KEGG organism pathway
Organism: Xanthomonas sp. CFBP 8445 (Prokaryotes > Bacteria > other Gammaproteobacteria > Xanthomonas)
Derived from the reference map by orthology, which does not show that the pathway is active here.
Only part of this genome's gene assignments is listed here.

## Reactions
  Palmitoyl-CoA => Hexadecanoic acid. Palmitoyl-CoA + H2O <=> CoA + Hexadecanoic acid (R01274, EC 3.1.2.20). Catalysed by acyl-CoA thioesterase II: tesB (NUG21_14940).

Name of this pathway: Biosynthesis of unsaturated fatty acids - Xanthomonas sp. CFBP 8445
KEGG pathway xab01040
Class: Metabolism > Lipid metabolism
